# Cardiolipin Biosynthesis CL(i-16:0/a-17:0/i-17:0/23:0) (PW436237)

Organism: Mus musculus
Category: Metabolic
Propagated by homology from PW375085

## Description
Cardiolipin (CL) is an important component of the inner mitochondrial membrane where it constitutes about 20% of the total lipid composition. It is essential for the optimal function of numerous enzymes that are involved in mitochondrial energy metabolism (Wikipedia). Cardiolipin biosynthesis occurs mainly in the mitochondria, but there also exists an alternative synthesis route for CDP-diacylglycerol that takes place in the endoplasmic reticulum. This second route may supplement this pathway. All membrane-localized enzymes are coloured dark green in the image. First, dihydroxyacetone phosphate (or glycerone phosphate) from glycolysis is used by the cytosolic enzyme glycerol-3-phosphate dehydrogenase [NAD(+)] to synthesize sn-glycerol 3-phosphate. Second, the mitochondrial outer membrane enzyme glycerol-3-phosphate acyltransferase esterifies an acyl-group to the sn-1 position of sn-glycerol 3-phosphate to form 1-acyl-sn-glycerol 3-phosphate (lysophosphatidic acid or LPA). Third, the enzyme 1-acyl-sn-glycerol-3-phosphate acyltransferase converts LPA into phosphatidic acid (PA or 1,2-diacyl-sn-glycerol 3-phosphate) by esterifying an acyl-group to the sn-2 position of the glycerol backbone. PA is then transferred to the inner mitochondrial membrane to continue cardiolipin synthesis. Fourth, magnesium-dependent phosphatidate cytidylyltransferase catalyzes the conversion of PA into CDP-diacylglycerol. Fifth, CDP-diacylglycerol--glycerol-3-phosphate 3-phosphatidyltransferase synthesizes phosphatidylglycerophosphate (PGP). Sixth, phosphatidylglycerophosphatase and protein-tyrosine phosphatase dephosphorylates PGP to form phosphatidylglycerol (PG). Last, cardiolipin synthase catalyzes the synthesis of cardiolipin by transferring a phosphatidyl group from a second CDP-diacylglycerol to PG. It requires a divalent metal cation cofactor.

## Proteins
Glycerol-3-phosphate dehydrogenase [NAD(+)], cytoplasmic (Gpd1, P13707); Glycerol-3-phosphate dehydrogenase [NAD(+)], cytoplasmic (Gpd1, Q5DTS5); 1-Acyl-sn-glycerol-3-phosphate acyltransferase epsilon (Agpat5, Q9D1E8); 1-acyl-sn-glycerol-3-phosphate acyltransferase epsilon (Agpat5, Q8CGN6); Phosphatidate cytidylyltransferase 2 (Cds2, Q99L43); Phosphatidate cytidylyltransferase 2 (Cds2, Q6NSU1); CDP-diacylglycerol--glycerol-3-phosphate 3-phosphatidyltransferase, mitochondrial (Pgs1, Q8BHF7); CDP-diacylglycerol--glycerol-3-phosphate 3-phosphatidyltransferase, mitochondrial (Pgs1, Q8R4R7); Phosphatidylglycerophosphatase and protein-tyrosine phosphatase 1 (Ptpmt1, Q66GT5); Phosphatidylglycerophosphatase and protein-tyrosine phosphatase 1 (Ptpmt1, Q9D622); Glycerol-3-phosphate acyltransferase; Cardiolipin synthase

## Genes in the diagram
Gpam, Crls1

## Metabolites
Anteisoheptadecanoyl-CoA; CDP-DG(i-16:0/a-17:0); Coenzyme A; Cytidine monophosphate; Cytidine triphosphate; Dihydroxyacetone phosphate; Glycerol 3-phosphate; Hydrogen Ion; Isohexadecanoyl-CoA; NAD; NADH; PG(16:0/16:0); Phosphate; Pyrophosphate; Water

## Reactions among these elements
1. Dihydroxyacetone phosphate + NADH => Glycerol 3-phosphate + NAD; catalysed by Glycerol-3-phosphate dehydrogenase [NAD(+)], cytoplasmic (Gpd1)